# Carbon fixation in photosynthetic organisms - Streptomyces sp. Sge12
KEGG pathway stsg00710
Organism: Streptomyces sp. Sge12 (Prokaryotes > Bacteria > Actinomycetota > Streptomyces)
Projected from a reference pathway through KEGG orthologs, so not all of it need apply to this organism.
Only part of this genome's gene assignments is listed here.
Class: Metabolism > Energy metabolism

[Reactions]
- 3-Phospho-D-glyceroyl phosphate => D-Glyceraldehyde 3-phosphate. D-Glyceraldehyde 3-phosphate + Orthophosphate + NAD+ <=> 3-Phospho-D-glyceroyl phosphate + NADH + H+ (R01061, EC 1.2.1.12). Catalysed by glyceraldehyde 3-phosphate dehydrogenase (phosphorylating): B6R96_35305.
- D-Ribose 5-phosphate <=> D-Ribulose 5-phosphate (R01056, EC 5.3.1.6). Catalysed by ribose 5-phosphate isomerase B: B6R96_23275.
